Nitrogen cycle - Oerskovia sp. KBS0722
KEGG pathway oek01310
Organism: Oerskovia sp. KBS0722 (Prokaryotes > Bacteria > Actinomycetota > Oerskovia)
The steps and any description are KEGG's general ones. This genome's genes are matched to them by orthology.
Class: Pathway map

This map is essentially the same as map00910 Nitrogen metabolism, but an emphasis here is how chemical compounds are transformed as a biogeochemical cycle and how different microorganisms are involved in specific transformation processes represented by KEGG module M numbers. They include: nitrogen fixation of converting atmospheric nitrogen to ammonia by diazotrophs, such as Rhizobium and Klebsiella, nitrification or oxidation of ammonia to nitrite and nitrate by denitrifying bacteria, such as Nitrosospira, denitrification or reduction of nitrate ultimately to molecular nitrogen by denitrifying bacteria, such as Pseudomonas, dissimilatory nitrate reduction from nitrate to ammonia by many bacteria including Enterobacteria, and annamox or anaerobic ammonium oxidation for conversion of nitrite and ammonium ion directly to molecular nitrogen by certain Planctomycetota. In the nitrogen cycle, eukaryotes are involved only in the energy-consuming assimilatory nitrate reduction. More details of organism groups responsible for each transformation step can be viewed from Taxonomy mapping.

Dissimilatory nitrate reduction, nitrate => ammonia (module M00530, complete in this genome)
1) Nitrate => Nitrite. Nitrite + Acceptor + H2O <=> Nitrate + Reduced acceptor (R00798, EC 1.7.99.-). Catalysed by nitrate reductase / nitrite oxidoreductase, alpha subunit: FFI11_012310; nitrate reductase / nitrite oxidoreductase, beta subunit: narH (FFI11_012315); nitrate reductase gamma subunit: narI (FFI11_012325). Alternatively: Nitrate + Hydroquinone <=> Nitrite + Quinone + H2O (R09497, EC 1.7.5.1). Catalysed by nitrate reductase / nitrite oxidoreductase, alpha subunit: FFI11_012310; nitrate reductase / nitrite oxidoreductase, beta subunit: narH; nitrate reductase gamma subunit: narI.
2) Nitrite => Ammonia. Ammonia + 3 NAD+ + 2 H2O <=> Nitrite + 3 NADH + 3 H+ (R00787, EC 1.7.1.15). Catalysed by nitrite reductase (NADH) large subunit: nirB (FFI11_015995); nitrite reductase (NADH) small subunit: nirD (FFI11_015990).

Modules complete in this genome
- Dissimilatory nitrate reduction, nitrate => ammonia (M00530)
